One subsystem of SRR22360833_bin.1 (ParkinsonLab/Chicken_microbiome), a genome-scale metabolic model of an organism or community that the file does not name: 9 reactions and 1 gene.

reaction | equation | compartment | EC | gene rule | PMID
D-Fructose 6-phosphate:D-glyceraldehyde-3-phosphate glycolaldehyde transferase | D-fructose-6-phosphate + Glyceraldehyde3-phosphate <-> D-Xylulose5-phosphate + D-Erythrose4-phosphate | cytosol | 2.2.1.1 | k141_40902_4328_2346 | -
Sedoheptulose-7-phosphate:D-glyceraldehyde-3-phosphate glycolaldehyde transferase | Glyceraldehyde3-phosphate + Sedoheptulose7-phosphate <-> ribose-5-phosphate + D-Xylulose5-phosphate | cytosol | 2.2.1.1 | k141_40902_4328_2346 | -
sedoheptulose-7-phosphate:D-glyceraldehyde-3-phosphate glycolaldehydetransferase | ribose-5-phosphate + Aminofructose 6-phosphate <-> Sedoheptulose7-phosphate + Iminoerythrose 4-phosphate | cytosol | 2.2.1.1 | k141_40902_4328_2346 | -
D-Sedoheptulose-7-phosphate:thiamin diphosphate glycolaldehydetransferase | Sedoheptulose7-phosphate + TPP <-> ribose-5-phosphate + 2-(1,2-Dihydroxyethyl)-TPP | cytosol | 2.2.1.1 | k141_40902_4328_2346 | -
D-xylulose-5-phosphate:thiamin diphosphate glycolaldehydetransferase | D-Xylulose5-phosphate + TPP <-> Glyceraldehyde3-phosphate + 2-(1,2-Dihydroxyethyl)-TPP | cytosol | 2.2.1.1 | k141_40902_4328_2346 | -
Sedoheptulose-7-phosphate:D-glyceraldehyde-3-phosphate glycolaldehyde transferase | Glyceraldehyde3-phosphate + Sedoheptulose7-phosphate <-> D-Xylulose5-phosphate + alpha-D-Ribose 5-phosphate | cytosol | 2.2.1.1 | k141_40902_4328_2346 | -
beta-D-Fructose 6-phosphate:D-glyceraldehyde-3-phosphate glycolaldehyde transferase | Glyceraldehyde3-phosphate + 6-O-phosphonato-beta-D-fructofuranose <-> D-Xylulose5-phosphate + D-Erythrose4-phosphate | cytosol | 2.2.1.1 | k141_40902_4328_2346 | -
sedoheptulose-7-phosphate:D-glyceraldehyde-3-phosphate glycolaldehydetransferase | Aminofructose 6-phosphate + alpha-D-Ribose 5-phosphate <-> Sedoheptulose7-phosphate + Iminoerythrose 4-phosphate | cytosol | 2.2.1.1 | k141_40902_4328_2346 | -
D-Sedoheptulose-7-phosphate:thiamin diphosphate glycolaldehydetransferase | Sedoheptulose7-phosphate + TPP <-> 2-(1,2-Dihydroxyethyl)-TPP + alpha-D-Ribose 5-phosphate | cytosol | 2.2.1.1 | k141_40902_4328_2346 | -

Subsystem: pentose phosphate pathway (non-oxidative branch)